Shigella flexneri 2002017_GCF_000022245.1.seed (wupeng1998/PEAR), a genome-scale metabolic model of Shigella flexneri 2002017: subsystems with one or two reactions
The model file names no subsystems; reactions are grouped by the subsystem or pathway that their identifiers have in BiGG, VMH, KEGG or MetaCyc, so a group may be only a fragment of its pathway.

- H2O + Isochorismate => Pyruvate + 2,3-Dihydroxy-2,3-dihydrobenzoate in the cytosol. Isochorismate pyruvate-hydrolase (EC 3.3.2.1), encoded by WP_001007138.1 or WP_001007138.1.
- NAD + 2,3-Dihydroxy-2,3-dihydrobenzoate => NADH + H+ + 2,3-Dihydroxybenzoate in the cytosol. 2,3-dihydro-2,3-dihydroxybenzoate:NAD+ oxidoreductase (EC 1.3.1.28), encoded by WP_000347671.1.
Subsystem: Biosynthesis of siderophore group nonribosomal peptides

- S-Ribosylhomocysteine => Homocysteine + 4-5-dihydroxy-2-3-pentanedione in the cytosol. S-ribosylhomocysteine lyase (EC 4.4.1.21), encoded by WP_001130212.1.
Subsystem: S-adenosyl-L-methionine cycle I

- Glycerol-3-phosphate + Ubiquinone-8 => Glycerone-phosphate + Ubiquinol-8 in the cytosol. sn-glycerol 3-phosphate:ubiquinone-8 oxidoreductase (EC 1.1.5.3, 1.1.99.5), encoded by WP_001000362.1 or (WP_000857257.1 and WP_001209897.1) or WP_000448142.1.
- Glycerol-3-phosphate + 2-Demethylmenaquinone 8 => Glycerone-phosphate + 2-Demethylmenaquinol 8 in the cytosol. anaerobic glycerol-3-phosphate dehydrogenase (EC 1.1.5.3, 1.1.99.5), encoded by (WP_000857257.1 and WP_001209897.1) or WP_000448142.1.
Subsystem: glycerol-3-phosphate to cytochrome bo oxidase electron transfer

- D-Arabinose5-phosphate <=> D-Ribulose5-phosphate in the cytosol. D-arabinose-5-phosphate aldose-ketose-isomerase (EC 5.3.1.13), encoded by WP_005050755.1 or WP_001287442.1.
Subsystem: superpathway of (Kdo)2-lipid A biosynthesis

- H2O + PPi => 2 Phosphate + H+ in the cytosol. diphosphate phosphohydrolase (EC 3.6.1.1), encoded by WP_000055068.1.
Subsystem: (aminomethyl)phosphonate degradation

- 3 H+ + kdo2-lipid a + ADP-L-glycero-D-manno-heptose <=> ADP + heptosyl-kdo2-lipidA in the cytosol. heptosyltransferase I (LPS core synthesis) (EC 2.4.-.-), encoded by WP_001264565.1.
- ADP-L-glycero-D-manno-heptose + heptosyl-kdo2-lipidA <=> ADP + heptosyl-heptosyl-kdo2-lipidA in the cytosol. heptosyltransferase II (LPS core synthesis) (EC 2.-.-.-), encoded by WP_000699228.1.
Subsystem: Lipid A-core biosynthesis (E. coli K-12)

- D-Arabinose <=> D-Ribulose in the cytosol. D-arabinose aldose-ketose-isomerase (EC 5.3.1.3), encoded by WP_000724153.1.
Subsystem: D-arabinose degradation II

- NAD + 2-Deoxy-D-gluconate <=> NADH + H+ + 3-Dehydro-2-deoxy-D-gluconate in the cytosol. 2-deoxy-D-gluconate 3-dehydrogenase (EC 1.1.1.125), encoded by WP_000603535.1.
- H2O + 2-Deoxy-D-glucose 6-phosphate => Phosphate + H+ + 2-Deoxy-D-glucose in the cytosol. 2-Deoxy-D-glucose 6-phosphate phosphohydrolase (EC 3.1.3.68), encoded by WP_000106834.1.
Subsystem: 2-deoxy-D-glucose 6-phosphate degradation

- H2O + Inositol 1-phosphate => Phosphate + L-Inositol in the cytosol. 1D-myo-Inositol 1-phosphate phosphohydrolase (EC 3.1.3.25), encoded by WP_000553449.1.
- H2O + Inositol 4-phosphate => Phosphate + L-Inositol in the cytosol. 1D-myo-Inositol 4-phosphate phosphohydrolase (EC 3.1.3.25), encoded by WP_000553449.1.
Subsystem: Inositol phosphate metabolism

- H2O + Lauroyl-CoA => CoA + H+ + ddca in the cytosol. lauroyl-CoA hydrolase (EC 3.1.2.2), encoded by WP_000075874.1.
Subsystem: sporopollenin precursors biosynthesis

- L-Glutamate + L-3-Cyanoalanine <=> H2O + gamma-Glutamyl-beta-cyanoalanine in the cytosol. (5-Glutamyl)-peptide:amino-acid 5-glutamyltransferase (EC 2.3.2.2), encoded by WP_000595080.1.
Subsystem: Cyanoamino acid metabolism

- Formate + H+ => CO2 + H2 in the cytosol. Formate-hydrogen lyase, encoded by WP_001079186.1 or WP_005085549.1 or WP_000115208.1.
Subsystem: mixed acid fermentation

- NADP + 2-Dehydro-D-gluconate <=> NADPH + H+ + 2,5-diketo-D-gluconate in the cytosol. 2-dehydro-D-gluconate:NADP+ 2-oxidoreductase (EC 1.1.1.274), encoded by WP_000013151.1.
- NADPH + H+ + 2,5-diketo-D-gluconate <=> NADP + 5-Dehydrogluconate in the cytosol. 5-dehydro-D-gluconate:NADP+ 2-oxidoreductase (EC 1.1.1.-, 1.1.1.215), encoded by WP_000804996.1.
Subsystem: ketogluconate metabolism

- Pyruvate + L-Aspartate4-semialdehyde => 2 H2O + H+ + Dihydrodipicolinate in the cytosol. L-Aspartate-4-semialdehyde hydro-lyase (adding pyruvate and cyclizing) (EC 4.2.1.52), encoded by WP_001311023.1.
Subsystem: L-lysine biosynthesis I

- Glycerol-3-phosphate + strcoa => CoA + 1-octadecanoyl-sn-glycerol 3-phosphate in the cytosol. acyl-CoA:sn-glycerol-3-phosphate 1-O-acyltransferase (EC 2.3.1.15), encoded by WP_005050606.1.
Subsystem: superpathway of phospholipid biosynthesis I (bacteria)

- H2O + Benzamide => NH3 + Benzoate in the cytosol. Acylamide aminohydrolase (EC 3.5.1.4), encoded by WP_001139559.1.
- H2O + 4-Nitrophenyl phosphate => Phosphate + PNP in the cytosol. 4-Nitrophenyl phosphate phosphohydrolase (EC 3.1.3.1, 3.1.3.2, 3.1.3.41), encoded by WP_005053287.1.
Subsystem: Aminobenzoate degradation

- NADPH + Acrylyl-CoA <=> NADP + Propionyl-CoA in the cytosol. propanoyl-CoA:NADP+ 2-oxidoreductase (EC 1.3.1.-, 1.3.1.84), encoded by WP_001148450.1.
- Fumarate + FADH2 => FAD + Succinate + H+ in the cytosol. Succinate:(acceptor) oxidoreductase (EC 1.3.99.1), encoded by WP_000609663.1 or WP_000254365.1 or WP_000263349.1 or WP_000208747.1.
Subsystem: Carbon fixation pathways in prokaryotes

- O2 + H2O2 => 2 H+ + 2 O2- in the cytosol. Superoxide:superoxide oxidoreductase (EC 1.15.1.1), encoded by WP_000007283.1 or WP_001297064.1 or WP_005050299.1.
Subsystem: superoxide radicals degradation

- H2O + Glucose-1-phosphate => Phosphate + D-Glucose in the cytosol. D-Glucose-1-phosphate phosphohydrolase (EC 3.1.3.10), encoded by WP_001044290.1 or WP_001295269.1.
Subsystem: glucose and glucose-1-phosphate degradation

- NADPH + FMN + 2 H+ => NADP + FMNH2 in the cytosol. FMNH2:NADP+ oxidoreductase (EC 1.5.1.-, 1.5.1.29, 1.5.1.38), encoded by WP_001263929.1.
Subsystem: Butirosin and neomycin biosynthesis

- ATP + L-Proline + tRNA(Pro) => PPi + AMP + 2 H+ + L-Prolyl-tRNA(Pro) in the cytosol. L-Proline:tRNA(Pro) ligase (AMP-forming) (EC 6.1.1.15), encoded by WP_001260712.1.
Subsystem: Aminoacyl-tRNA biosynthesis

- psicoselysine <=> fructoselysine in the cytosol. fructoselysine 3-epimerase (EC 5.1.3.41), encoded by WP_000847821.1.
- ATP + fructoselysine => ADP + Fructoselysine 6-phosphate in the cytosol. rxn11510 (EC 2.7.1.-, 2.7.1.218), encoded by WP_000853346.1.
Subsystem: fructoselysine and psicoselysine degradation

- Isopentenyldiphosphate + Farnesyldiphosphate => PPi + H+ + trans,trans,cis-Geranylgeranyl diphosphate in the cytosol. Farnesyl diphosphate:Isopentenyl diphosphate farnesyl cistransferase (EC 2.5.1.-), encoded by WP_001295562.1.
Subsystem: rubber biosynthesis

- Phosphoenolpyruvate + Glycerone <=> Pyruvate + Glycerone-phosphate in the cytosol. Phosphoenolpyruvate:glycerone phosphotransferase (EC 2.7.1.121), encoded by WP_005049657.1 or WP_005061971.1 or WP_005061971.1 or WP_000733721.1 or WP_005061971.1 or WP_000487600.1 or WP_005061971.1.
Subsystem: glycerol degradation V

- NAD + 6-Phospho-D-gluconate => NADH + CO2 + D-Ribulose5-phosphate in the cytosol. rxn11040 (EC 1.1.1.343, 1.1.1.44), encoded by WP_000043429.1.
Subsystem: heterolactic fermentation

- ADP [cytosol] + Phosphate [cytosol] + 4 H+ [extracellular] <=> H2O [cytosol] + ATP [cytosol] + 3 H+ [cytosol]. F(1)-ATPase (EC 3.6.3.14, 7.1.2.2), encoded by WP_000135623.1 or (WP_001288593.1 and WP_000190506.1 and WP_000116695.1 and WP_000896498.1 and WP_001251965.1 and WP_001176745.1) or WP_001052219.1 or WP_000429386.1.
Subsystem: ATP biosynthesis

- S-Adenosyl-L-methionine + UroporphyrinogenIII <=> S-Adenosyl-homocysteine + H+ + Precorrin 1 in the cytosol. S-adenosyl-L-methionine:uroporphyrinogen-III C-methyltransferase (EC 2.1.1.107), encoded by WP_000349881.1.
- S-Adenosyl-L-methionine + Precorrin 1 <=> S-Adenosyl-homocysteine + Precorrin 2 in the cytosol. S-adenosyl-L-methionine:precorrin-1 C-methyltransferase (EC 2.1.1.107), encoded by WP_000349881.1.
Subsystem: adenosylcobalamin biosynthesis II (aerobic)

- L-Alanine <=> D-Alanine in the cytosol. alanine racemase (EC 5.1.1.1), encoded by WP_000197853.1 or WP_001147328.1.
- ATP + 2 D-Alanine => ADP + Phosphate + H+ + Ala-Ala in the cytosol. D-AlanineD-Alanine ligase (ADP-forming) (EC 6.3.2.4), encoded by WP_000413677.1 or WP_000130035.1.
Subsystem: D-Alanine metabolism

- ATP + CoA + Acetoacetate => PPi + AMP + H+ + Acetoacetyl-CoA in the cytosol. Acetoacetate:CoA ligase (AMP-forming) (EC 6.2.1.16), encoded by WP_005049882.1.
Subsystem: Butanoate metabolism

- D-Lactate + Ubiquinone-8 => Pyruvate + Ubiquinol-8 in the cytosol. D-lactate dehydrogenase (EC 1.1.-.-, 1.1.2.4, 1.1.5.-), encoded by WP_000762218.1 or WP_000097356.1.
Subsystem: superpathway of methylglyoxal degradation

- NADH + H+ + Ubiquinone-8 => NAD + Ubiquinol-8 in the cytosol. dihydronicotinamide adenine dinucleotide-coenzyme Q reductase (EC 1.6.5.2, 1.6.5.3, 1.6.5.9), encoded by WP_005050386.1 or WP_005048063.1 or WP_000235501.1.
- Succinate + Ubiquinone-8 <=> Fumarate + Ubiquinol-8 in the cytosol. fumarate reductase complex (i.e. FRD, involved in anaerobic respiration, repressed in aerobic respiration) (EC 1.3.5.1, 1.3.99.1), encoded by WP_000775536.1 or WP_001235263.1 or (WP_000609663.1 and WP_000254365.1 and WP_000263349.1 and WP_000208747.1) or WP_001192964.1 or WP_000829498.1.
Subsystem: aerobic respiration I (cytochrome c)

- H2O + strcoa => CoA + H+ + ocdca in the cytosol. Stearoyl-CoA hydrolase (EC 3.1.2.2), encoded by WP_000075874.1.
Subsystem: Biosynthesis of unsaturated fatty acids

- Isopentenyldiphosphate + Geranylgeranyl diphosphate => PPi + H+ + pendp in the cytosol. geranylgeranyl-diphosphate:isopentenyl-diphosphate transtransferase (EC 2.5.1.81), encoded by WP_001047336.1.
Subsystem: ophiobolin F biosynthesis

- Oxalate + Formyl-CoA <=> Formate + Oxalyl-CoA in the cytosol. formyl-CoA:oxalate CoA-transferase (EC 2.8.3.16), encoded by WP_000957318.1.
Subsystem: oxalate degradation II

- H2O + ATP + Selenide => Phosphate + AMP + 2 H+ + Selenophosphate in the cytosol. ATP:selenide, water phosphotransferase (EC 2.7.9.3), encoded by WP_001370476.1.
Subsystem: Selenocompound metabolism

- ATP + Glycerol => ADP + H+ + Glycerol-3-phosphate in the cytosol. ATP:glycerol 3-phosphotransferase (EC 2.7.1.30), encoded by WP_031596657.1.
- NAD + Glycerol <=> NADH + H+ + D-Glyceraldehyde in the cytosol. Glycerol:NAD+ oxidoreductase (EC 1.1.1.-, 1.1.1.1, 1.1.1.21), encoded by WP_001299662.1 or WP_000845079.1 or WP_000168706.1 or WP_000301647.1.
Subsystem: Glycerolipid metabolism

- L-Aspartate + H+ => CO2 + beta-Alanine in the cytosol. L-aspartate 1-carboxy-lyase (beta-alanine-forming) (EC 4.1.1.11, 4.1.1.15), encoded by WP_000621515.1.
- ATP + beta-Alanine + Pantoate => PPi + AMP + 2 H+ + PAN in the cytosol. (R)-Pantoate:beta-alanine ligase (AMP-forming) (EC 6.3.2.1), encoded by WP_000905404.1.
Subsystem: beta-Alanine metabolism

- H2O + Pyruvate + Ubiquinone-8 => CO2 + Acetate + Ubiquinol-8 in the cytosol. pyruvic (cytochrome b1) dehydrogenase (EC 1.2.2.2, 1.2.5.1), encoded by WP_000815381.1.
Subsystem: pyruvate to cytochrome bo oxidase electron transfer

- ATP + CoA + ocdca => PPi + AMP + H+ + strcoa in the cytosol. acyl-coenzyme A ligase (EC 6.2.1.3), encoded by WP_005049882.1.
- ATP + CoA + Myristic acid => PPi + AMP + H+ + Myristoyl-CoA in the cytosol. acyl-coenzyme A ligase (EC 6.2.1.3), encoded by WP_005049882.1.
Subsystem: long-chain fatty acid activation

- H2O + Acrylamide => NH3 + Acrylate in the cytosol. AMID5 (EC 3.5.1.4), encoded by WP_001139559.1.
Subsystem: Styrene degradation

- L-Ascorbate [extracellular] + Phosphoenolpyruvate [cytosol] <=> Pyruvate [cytosol] + L-Ascorbate 6-phosphate [cytosol]. L-ascorbate transport via PEP:Pyr PTS (periplasm), encoded by WP_005053825.1 or WP_000218360.1 or WP_000766068.1.
Subsystem: L-ascorbate degradation I (bacterial, anaerobic)

- S-Dihydroorotate + Ubiquinone-8 => Orotate + Ubiquinol-8 in the cytosol. (S)-dihydroorotate:quinone oxidoreductase (EC 1.3.3.1, 1.3.5.2), encoded by WP_001370288.1.
Subsystem: superpathway of histidine, purine, and pyrimidine biosynthesis

- ATP + Decanoate + ACP => PPi + AMP + H+ + Decanoyl-ACP in the cytosol. acyl-[acyl-carrier-protein] synthetase  (n-C10:0) (EC 6.2.1.20), encoded by WP_000899047.1 or WP_000899047.1 or WP_000103754.1 or WP_000248097.1 or WP_000588813.1.
Subsystem: 9-decynoate biosynthesis

- L-alanine-D-glutamate <=> L-alanine-L-glutamate in the cytosol. L-alanyl-gamma-glutamate epimerase (EC 5.1.1.-, 5.1.1.20), encoded by WP_005049759.1.
Subsystem: muropeptide degradation

- ATP + Sedoheptulose7-phosphate => ADP + H+ + Sedoheptulose 1,7-bisphosphate in the cytosol. ATP:Sedoheptulose 7-phosphate 1-phosphotransferase (EC 2.7.1.11), encoded by WP_000591795.1.
Subsystem: sedoheptulose bisphosphate bypass

- ATP + Formate + GAR => ADP + Phosphate + H+ + N-Formyl-GAR in the cytosol. glycinamide ribonucleotide transformylase (EC 2.1.2.-), encoded by WP_000173487.1.
Subsystem: superpathway of purine nucleotides de novo biosynthesis II

- NADP + D-glucose-6-phosphate <=> NADPH + H+ + 6-phospho-D-glucono-1-5-lactone in the cytosol. D-glucose-6-phosphate:NADP+ 1-oxidoreductase (EC 1.1.1.363, 1.1.1.49), encoded by WP_000301736.1.
Subsystem: pentose phosphate pathway (oxidative branch) I

- H+ + L-2-Amino-acetoacetate => CO2 + Aminoacetone in the cytosol. L-2-amino-3-oxobutanoate decarboxylation (spontaneous), encoded by WP_005050098.1.
Subsystem: aminopropanol phosphate biosynthesis II

- alpha-L-Rhamnose <=> beta-L-Rhamnose in the cytosol. RXN0-5306 (EC 5.1.3.-, 5.1.3.32), encoded by WP_000619511.1.
- 6-deoxy-alpha-L-galactopyranose <=> 6-deoxy-beta-L-galactopyranose in the cytosol. RXN0-5298 (EC 5.1.3.-, 5.1.3.29), encoded by WP_000920833.1.
Subsystem: superpathway of fucose and rhamnose degradation

- 2 H+ + 4-Amino-2-methyl-5-diphosphomethylpyrimidine + (2R,5Z)-4-methyl-5-[2-(phosphonatooxy)ethylidene]-2,5-dihydro-1,3-thiazole-2-carboxylate => CO2 + PPi + Thiamine phosphate in the cytosol. thiamin phosphate synthase (EC 2.5.1.3), encoded by WP_000284600.1.
Subsystem: thiamine diphosphate biosynthesis I (E. coli)

- PPi + Adenylated-ThiS-Proteins => ATP + C-terminal Gly-Gly residue in the cytosol. ATP:[ThiS] adenylyltransferase (EC 2.7.7.73, 2.7.7.M15), encoded by WP_000999749.1.
- 2 H2O + H+ + (2R,5Z)-4-methyl-5-[2-(phosphonatooxy)ethylidene]-2,5-dihydro-1,3-thiazole-2-carboxylate + C-terminal Gly-Gly residue => 1-deoxy-D-xylulose5-phosphate + Iminoglycine + C-terminal Gly-NH-CH(2)-C(O)SH residue in the cytosol. thiazole synthase (EC 2.8.1.10), encoded by WP_000944091.1.
Subsystem: thiazole biosynthesis II (aerobic bacteria)

- H+ + Molybdopterin + Mo-molybdopterin <=> H2O + bis(molybdenum cofactor) in the cytosol. rxn41683_c0, encoded by WP_001052156.1.
- 2 GTP + bis(molybdenum cofactor) <=> 2 PPi + bis(guanylyl molybdopterin) cofactor in the cytosol. rxn44539_c0 (EC 2.7.7.77), encoded by WP_001052156.1.
Subsystem: bis(guanylyl molybdenum cofactor) biosynthesis

- FMNH2 + DMAP <=> Phosphate + 3,3,4,5-tetramethyl-7-[(2S,3S,4R)-2,3,4-trihydroxy-5-(phosphonatooxy)pentyl]-2,3-dihydro-1H,7H-naphtho[1,8-fg]pteridine-9,11(8H,10H)-dione in the cytosol. rxn46694_c0 (EC 2.5.1.129), encoded by WP_000825706.1.
Subsystem: prenylated FMNH2 biosynthesis

- L-Lysine + 8-Amino-7-oxononanoate <=> 7-8-Diaminononanoate + Allysine in the cytosol. L-lysine:8-amino-7-oxononanoate aminotransferase (EC 2.6.1.105), encoded by WP_005048541.1.
Subsystem: biotin biosynthesis II

- NADPH + S-Adenosyl-L-methionine + L-Tyrosine <=> NADP + L-Methionine + p-Cresol + 5'-Deoxyadenosine + Iminoglycine in the cytosol. rxn42709_c0 (EC 4.1.99.19), encoded by WP_000847552.1.
Subsystem: thiazole biosynthesis I (facultative anaerobic bacteria)

- GTP + Mo-molybdopterin <=> PPi + MGD in the cytosol. MobA (EC 2.7.7.77), encoded by WP_001052156.1.
Subsystem: guanylyl molybdenum cofactor biosynthesis

- NAD + CoA + Pyruvate => NADH + CO2 + Acetyl-CoA in the cytosol. pyruvate:NAD+ 2-oxidoreductase (CoA-acetylating) (EC 1.2.1.-, 1.2.1.M10, 1.2.4.1), encoded by WP_000102485.1 or WP_000003825.1 or WP_000963541.1 or WP_000102485.1.
Subsystem: pyruvate fermentation to acetate and lactate I

- H+ [extracellular] + Arsenite [cytosol] <=> H+ [cytosol] + Arsenite [extracellular]. arsenite:proton antiport, encoded by WP_000922639.1.
Subsystem: arsenic detoxification (yeast)

- H2O + 1-Hydroxy-2-methyl-2-butenyl 4-diphosphate + Oxidized-flavodoxins <=> 2 H+ + 2-C-methyl-D-erythritol2-4-cyclodiphosphate + Reduced-flavodoxins in the cytosol. rxn43581_c0 (EC 1.17.7.3), encoded by WP_000551819.1.
Subsystem: methylerythritol phosphate pathway I

- Octanoyl-ACP + Gcv-H <=> H+ + ACP + N(6)-octanoyl-L-lysine residue in the cytosol. octanoyl:GcvH transferase (EC 2.3.1.181), encoded by WP_000284045.1.
Subsystem: lipoate biosynthesis and incorporation III (Bacillus)

- NADPH + O2 + Ornithine <=> H2O + NADP + (2S)-2-azaniumyl-5-(hydroxyamino)pentanoate in the cytosol. rxn42682_c0 (EC 1.14.13.195), encoded by WP_000750135.1.
Subsystem: pyoverdine I biosynthesis

- Phosphate + Maltotetraose => Glucose-1-phosphate + Amylotriose in the cytosol. maltodextrin phosphorylase (EC 2.4.1.1), encoded by WP_000081930.1 or WP_000993449.1.
Subsystem: glycogen degradation I

- H2O2 + 2-Oxo-6-aminocaproate => H2O + CO2 + 5-Aminopentanoate in the cytosol. RXN-8243, no gene assigned.
Subsystem: L-lysine degradation VII

- UDP + Trehalose 6-phosphate => UDP-glucose + D-glucose-6-phosphate in the cytosol. UDPglucose:D-glucose-6-phosphate 1-alpha-D-glucosyltransferase (EC 2.4.1.15), no gene assigned.
Subsystem: trehalose biosynthesis I

- L-Glutamine + ribose-5-phosphate + Glyceraldehyde3-phosphate => 3 H2O + Phosphate + Pyridoxal phosphate + L-Glutamate + H+ in the cytosol. pyridoxal 5'-phosphate synthase (glutamine hydrolyzing) (EC 4.3.3.6), no gene assigned.
Subsystem: pyridoxal 5'-phosphate biosynthesis II

- Glycolaldehyde + an oxidized electron carrier => H+ + Glycolate + A(H2) in the cytosol. rxn41185_c0 (EC 1.2.99.-), no gene assigned.
Subsystem: superpathway of pentose and pentitol degradation